Glycine, serine, alanine, and threonine metabolism in an organism or community that the file does not name
Subsystem of Salmonella_KBase_DEMETER (hzauzqy/Exogenous-Nutrients), a genome-scale metabolic model of an organism or community that the file does not name. It holds 22 reactions and 29 genes.

- L-aspartate + ATP -> 4-Phospho-L-aspartate + ADP in the cytosol. aspartate kinase, irreversible, encoded by Salmonella_bongori_N268_08.fna_assembly.RAST.CDS.4166 or Salmonella_bongori_N268_08.fna_assembly.RAST.CDS.1 or Salmonella_bongori_N268_08.fna_assembly.RAST.CDS.4246.
- L-Aspartate 4-semialdehyde + NADP+ + phosphate <-> 4-Phospho-L-aspartate + H+ + NADPH in the cytosol. aspartate-semialdehyde dehydrogenase (EC 1.2.1.11), encoded by Salmonella_bongori_N268_08.fna_assembly.RAST.CDS.3641.
- L-Allo-threonine + NADP+ <-> L-2-amino-3-oxobutanoic acid + H+ + NADPH in the cytosol. L-allo-threonine dehydrogenase (EC 1.1.1.381), encoded by Salmonella_bongori_N268_08.fna_assembly.RAST.CDS.1554.
- L-2-amino-3-oxobutanoic acid + H+ -> ammonioacetone + CO2 in the cytosol. L-2-amino-3-oxobutanoate decarboxylation (spontaneous) (EC 1.1.1.381), encoded by Salmonella_bongori_N268_08.fna_assembly.RAST.CDS.1554.
- Choline + NAD+ -> betaine aldehyde + H+ + NADH in the cytosol. choline dehydrogenase (EC 1.1.1, 1.1.1.1), encoded by Salmonella_bongori_N268_08.fna_assembly.RAST.CDS.1737 or Salmonella_bongori_N268_08.fna_assembly.RAST.CDS.1867 or Salmonella_bongori_N268_08.fna_assembly.RAST.CDS.4517 or Salmonella_bongori_N268_08.fna_assembly.RAST.CDS.3788 or Salmonella_bongori_N268_08.fna_assembly.RAST.CDS.1444 or Salmonella_bongori_N268_08.fna_assembly.RAST.CDS.1613.
- H+ + 3-hydroxypyruvate + NADH <-> D-glycerate + NAD+ in the cytosol. glycerate dehydrogenase, encoded by Salmonella_bongori_N268_08.fna_assembly.RAST.CDS.1090.
- L-homoserine + NAD+ <-> L-Aspartate 4-semialdehyde + H+ + NADH in the cytosol. homoserine dehydrogenase (NADH), encoded by Salmonella_bongori_N268_08.fna_assembly.RAST.CDS.4166 or Salmonella_bongori_N268_08.fna_assembly.RAST.CDS.1.
- L-homoserine + NADP+ <-> L-Aspartate 4-semialdehyde + H+ + NADPH in the cytosol. homoserine dehydrogenase (NADPH) (EC 1.1.1.3), encoded by Salmonella_bongori_N268_08.fna_assembly.RAST.CDS.4166 or Salmonella_bongori_N268_08.fna_assembly.RAST.CDS.1.
- ATP + L-homoserine -> ADP + H+ + O-phosphonato-L-homoserine(2-) in the cytosol. homoserine kinase (EC 2.7.1.39), encoded by Salmonella_bongori_N268_08.fna_assembly.RAST.CDS.2.
- H2O + O-phosphonato-L-homoserine(2-) -> phosphate + L-threonine in the cytosol. Threonine Synthase (EC 4.2.3.1), encoded by Salmonella_bongori_N268_08.fna_assembly.RAST.CDS.3.
- L-threonine -> Acetaldehyde + Glycine in the cytosol. Threonine aldolase, encoded by Salmonella_bongori_N268_08.fna_assembly.RAST.CDS.866.
- Glycine + H+ + Lipoylprotein -> S-Aminomethyldihydrolipoylprotein + CO2 in the cytosol. glycine-cleavage complex (EC 1.4.4.2), encoded by Salmonella_bongori_N268_08.fna_assembly.RAST.CDS.3104.
- S-Aminomethyldihydrolipoylprotein + 5,6,7,8-Tetrahydrofolate -> Dihydrolipolprotein + 5,10-Methylenetetrahydrofolate + Ammonium in the cytosol. glycine cleavage complex (EC 2.1.2.10), encoded by Salmonella_bongori_N268_08.fna_assembly.RAST.CDS.3106 and Salmonella_bongori_N268_08.fna_assembly.RAST.CDS.3105.
- Dihydrolipolprotein + NAD+ -> H+ + Lipoylprotein + NADH in the cytosol. glycine-cleavage complex (EC 1.8.1.4), encoded by Salmonella_bongori_N268_08.fna_assembly.RAST.CDS.158.
- L-serine + 5,6,7,8-Tetrahydrofolate <-> Glycine + H2O + 5,10-Methylenetetrahydrofolate in the cytosol. Glycine Hydroxymethyltransferase, Reversible (EC 2.1.2.1), encoded by Salmonella_bongori_N268_08.fna_assembly.RAST.CDS.2710.
- Acetyl-CoA + Glycine -> L-2-amino-3-oxobutanoic acid + CoA in the cytosol. glycine C-acetyltransferase irreversible, encoded by Salmonella_bongori_N268_08.fna_assembly.RAST.CDS.3822.
- NAD+ + L-threonine -> L-2-amino-3-oxobutanoic acid + H+ + NADH in the cytosol. L-threonine dehydrogenase (EC 1.1.1.103), encoded by Salmonella_bongori_N268_08.fna_assembly.RAST.CDS.3821.
- L-threonine -> 2-Oxobutanoate + Ammonium in the cytosol. L-Threonine Deaminase (EC 4.3.1.19), encoded by Salmonella_bongori_N268_08.fna_assembly.RAST.CDS.3366 or Salmonella_bongori_N268_08.fna_assembly.RAST.CDS.4003.
- 3-Phospho-D-glycerate + NAD+ <-> 3-phosphonatooxypyruvate(3-) + H+ + NADH in the cytosol. 3-Phospho-D-glycerateNAD+ 2-oxidoreductase, encoded by Salmonella_bongori_N268_08.fna_assembly.RAST.CDS.3113.
- 3-phosphonatooxypyruvate(3-) + L-glutamate -> 2-Oxoglutarate + O-Phospho-L-serine in the cytosol. Phosphoserine Transaminase (EC 2.6.1.52), encoded by Salmonella_bongori_N268_08.fna_assembly.RAST.CDS.909.
- H2O + O-Phospho-L-serine -> phosphate + L-serine in the cytosol. Phosphoserine Phosphatase (L-Serine) (EC 3.1.3.3), encoded by Salmonella_bongori_N268_08.fna_assembly.RAST.CDS.2360 or Salmonella_bongori_N268_08.fna_assembly.RAST.CDS.4666 or Salmonella_bongori_N268_08.fna_assembly.RAST.CDS.4665.
- L-Allo-threonine -> Acetaldehyde + Glycine in the cytosol. L-allo-Threonine Aldolase, encoded by Salmonella_bongori_N268_08.fna_assembly.RAST.CDS.866.